Cell wall biosynthesis in Bacteroides pyogenes JCM 10003
Subsystem of AGORA2 Bacteroides pyogenes JCM 10003, a genome-scale metabolic model of Bacteroides pyogenes JCM 10003, version 2.01. It holds 14 reactions and 8 genes.

1. glucosamine-1-phosphate N-acetyltransferase, EC 2.3.1.157
   Acetyl-CoA + D-Glucosamine 1-phosphate -> N-Acetyl-D-glucosamine 1-phosphate + Coenzyme A + proton  (cytosol)

2. phosphoglucosamine mutase, EC 5.4.2.10
   D-Glucosamine 1-phosphate <-> D-Glucosamine 6-phosphate  (cytosol)

3. DTDP-4-Dehydrorhamnose 3, 5-Epimerase, EC 5.1.3.13
   dTDP-4-dehydro-6-deoxy-alpha-D-glucose(2-) -> dTDP-4-dehydro-6-deoxy-L-mannose(2-)  (cytosol)
   Genes: JCM10003_RS05560

4. UDP-N-acetylglucosamine-N-acetylmuramyl-(pentapeptide)pyrophosphoryl-undecaprenol N-acetylglucosamine transferase, EC 2.4.1.227
   Undecaprenyl-diphospho-N-acetylmuramoyl-L-alanyl-gamma-D-glutamyl-L-lysyl-D-alanyl-D-alanine + UDP-N-acetyl-alpha-D-glucosamine(2-) -> proton + Undecaprenyl-diphospho-N-acetylmuramoyl-(N-acetylglucosamine)-L-alanyl-gamma-D-glutamyl-L-lysyl-D-alanyl-D-alanine + UDP  (cytosol)
   Genes: JCM10003_RS06315

5. UDP-N-acetylenolpyruvoylglucosamine reductase, EC 1.1.1.158
   proton + Nicotinamide adenine dinucleotide phosphate - reduced + UDP-N-acetyl-3-O-(1-carboxyvinyl)-D-glucosamine -> Nicotinamide adenine dinucleotide phosphate + UDP-N-acetylmuramate  (cytosol)
   Genes: JCM10003_RS10595

6. UDP-N-acetylmuramoyl-L-alanine synthetase, EC 6.3.2.8
   L-alanine + ATP + UDP-N-acetylmuramate -> ADP + proton + hydrogenphosphate + UDP-N-acetylmuramoyl-L-alanine  (cytosol)
   Genes: JCM10003_RS06320

7. UDP-N-acetylmuramoyl-L-alanyl-D-glutamate synthetase, EC 6.3.2.9
   ATP + D-Glutamate + UDP-N-acetylmuramoyl-L-alanine -> ADP + proton + hydrogenphosphate + UDP-N-acetylmuramoyl-L-alanyl-D-glutamate  (cytosol)
   Genes: JCM10003_RS06305

8. UDP-N-acetylmuramoyl-L-alanyl-D-glutamyl-meso-2,6-diaminopimelate synthetase, EC 6.3.2.13
   meso-2,6-Diaminoheptanedioate + ATP + UDP-N-acetylmuramoyl-L-alanyl-D-glutamate -> ADP + proton + hydrogenphosphate + UDP-N-acetylmuramoyl-L-alanyl-D-gamma-glutamyl-meso-2,6-diaminopimelate  (cytosol)
   Genes: JCM10003_RS06295

9. UDP-N-acetylmuramoyl-L-alanyl-D-glutamyl-meso-2,6-diaminopimeloyl-D-alanyl-D-alanine synthetase, EC 6.3.2.15
   D-Alanyl-D-alanine + ATP + UDP-N-acetylmuramoyl-L-alanyl-D-gamma-glutamyl-meso-2,6-diaminopimelate -> ADP + proton + hydrogenphosphate + UDP-N-acetylmuramoyl-L-alanyl-D-glutamyl-meso-2,6-diaminopimeloyl-D-alanyl-D-alanine  (cytosol)

10. phospho-N-acetylmuramoyl-pentapeptide-transferase (meso-2,6-diaminopimelate), EC 2.7.8.13
   Undecaprenyl phosphate + UDP-N-acetylmuramoyl-L-alanyl-D-glutamyl-meso-2,6-diaminopimeloyl-D-alanyl-D-alanine -> Undecaprenyl-diphospho-N-acetylmuramoyl-L-alanyl-D-glutamyl-meso-2,6-diaminopimeloyl-D-alanyl-D-alanine + UMP  (cytosol)

11. UDP-N-acetylglucosamine-N-acetylmuramyl-(pentapeptide)pyrophosphoryl-undecaprenol N-acetylglucosamine transferase, EC 2.4.1.227
   UDP-N-acetyl-alpha-D-glucosamine(2-) + Undecaprenyl-diphospho-N-acetylmuramoyl-L-alanyl-D-glutamyl-meso-2,6-diaminopimeloyl-D-alanyl-D-alanine -> proton + Undecaprenyl-diphospho-N-acetylmuramoyl-(N-acetylglucosamine)-L-ala-D-glu-meso-2,6-diaminopimeloyl-D-ala-D-ala + UDP  (cytosol)
   Genes: JCM10003_RS06315

12. Peptidoglycan subunit synthesis
   Peptidoglycan polymer (n-1 subunits) + proton + Undecaprenyl-diphospho-N-acetylmuramoyl-(N-acetylglucosamine)-L-ala-D-glu-meso-2,6-diaminopimeloyl-D-ala-D-ala -> Peptidoglycan polymer (n subunits) + Carbon dioxide + Undecaprenyl diphosphate  (cytosol)

13. undecaprenyl-diphosphatase, EC 3.6.1.27
   Water + Undecaprenyl diphosphate -> proton + hydrogenphosphate + Undecaprenyl phosphate  (cytosol)

14. Undecaprenyl diphosphate synthase, EC 2.5.1.31
   Farnesyl diphosphate + 8 Isopentenyl diphosphate -> 8 Diphosphate + Undecaprenyl diphosphate  (cytosol)
   Genes: JCM10003_RS00225 or JCM10003_RS06990